ZS_bin_23_pep (JianfengLiu1/Biohydrogen_GEMs_iMeta): Oxidative Phosphorylation
Organism: an organism or community that the file does not name
6 reactions and 4 genes.
The model file names no subsystems; reactions are grouped by the subsystem or pathway that their identifiers have in BiGG, VMH, KEGG or MetaCyc, so a group may be only a fragment of its pathway.

reaction | equation | compartment | EC | gene rule | PMID
CA2abc: Calcium transport via ABC system | ATP [cytosol] + Calcium [extracellular space] + H2O [cytosol] -> ADP [cytosol] + Calcium [cytosol] + H+ [cytosol] + Phosphate [cytosol] | several | 3.6.3.8 | ZS_bin_23_GM000410 | -
CYTBO3_4pp: Cytochrome oxidase bo3 (ubiquinol-8: 4 protons) (periplasm) | 4 H+ [cytosol] + 0.5 O2 [cytosol] + Ubiquinol-8 [cytosol] -> H2O [cytosol] + 4 H+ [periplasm] + Ubiquinone-8 [cytosol] | several | - | - | -
TRDR: Thioredoxin reductase (NADPH) | H+ + Nicotinamide adenine dinucleotide phosphate - reduced + Oxidized thioredoxin -> Nicotinamide adenine dinucleotide phosphate + Reduced thioredoxin | cytosol | 1.6.4.5, 1.8.1.9 | ZS_bin_23_GM000671 or ZS_bin_23_GM000877 | -
CYTBD2pp: Cytochrome oxidase bd (menaquinol-8: 2 protons) (periplasm) | 2 H+ [cytosol] + Menaquinol 8 [cytosol] + 0.5 O2 [cytosol] -> H2O [cytosol] + 2 H+ [periplasm] + Menaquinone 8 [cytosol] | several | - | - | -
NADPHQR3: NADPH Quinone Reductase (Menaquinone-8) | H+ + Menaquinone 8 + Nicotinamide adenine dinucleotide phosphate - reduced -> Menaquinol 8 + Nicotinamide adenine dinucleotide phosphate | cytosol | - | ZS_bin_23_GM001312 | -
NADH17pp: NADH dehydrogenase (menaquinone-8 & 3 protons) (periplasm) | 4 H+ [cytosol] + Menaquinone 8 [cytosol] + Nicotinamide adenine dinucleotide - reduced [cytosol] -> 3 H+ [periplasm] + Menaquinol 8 [cytosol] + Nicotinamide adenine dinucleotide [cytosol] | several | 1.6.5.3 | - | -